One subsystem of Lreu_ca (Lactobacillus_reuteri_MM41A_GEM), a genome-scale metabolic model of Limosilactobacillus reuteri: 23 reactions and 24 genes.
The model file names no subsystems; reactions are grouped by the subsystem or pathway that their identifiers have in BiGG, VMH, KEGG or MetaCyc, so a group may be only a fragment of its pathway.

1. Phosphoribosylaminoimidazole carboxylase (mutase rxn), EC 5.4.99.18
   5-amino-1-(5-phospho-D-ribosyl)imidazole-4-carboxylate ⇌ 5-phosphoribosyl-5-carboxyaminoimidazole  (cytosol)
   Genes: G_MBLCLPDI_00140

2. Aspartate carbamoyltransferase, EC 2.1.3.2
   L-Aspartate + Carbamoyl phosphate → N-Carbamoyl-L-aspartate + H+ + Phosphate  (cytosol)
   Genes: G_MBLCLPDI_00129

3. Dihydroorotase, EC 3.5.2.3
   (S)-Dihydroorotate + H2O ⇌ N-Carbamoyl-L-aspartate + H+  (cytosol)
   Genes: G_MBLCLPDI_00130

4. CTP synthase (glutamine), EC 6.3.4.2
   ATP + L-Glutamine + H2O + UTP → ADP + CTP + L-Glutamate + 2 H+ + Phosphate  (cytosol)
   Genes: G_MBLCLPDI_00248

5. Dihydoorotic acid dehydrogenase  irreversible, EC 1.3.99.11
   (S)-Dihydroorotate + O2 → Hydrogen peroxide + Orotate  (cytosol)
   Genes: G_MBLCLPDI_00131

6. Orotate phosphoribosyltransferase, EC 2.4.2.10
   Orotidine 5'-phosphate + Diphosphate ⇌ Orotate + 5-Phospho-alpha-D-ribose 1-diphosphate  (cytosol)
   Genes: G_MBLCLPDI_00133

7. Glutamine phosphoribosyldiphosphate amidotransferase, EC 2.4.2.14
   L-Glutamine + H2O + 5-Phospho-alpha-D-ribose 1-diphosphate → L-Glutamate + Diphosphate + 5-Phospho-beta-D-ribosylamine  (cytosol)
   Genes: G_MBLCLPDI_00147

8. Phosphoribosylglycinamide synthase, EC 6.3.4.13
   ATP + Glycine + 5-Phospho-beta-D-ribosylamine ⇌ ADP + N1-(5-Phospho-D-ribosyl)glycinamide + H+ + Phosphate  (cytosol)
   Genes: G_MBLCLPDI_00148 or G_MBLCLPDI_00151

9. Phosphoribosylglycinamide formyltransferase, EC 2.1.2.2
   10-Formyltetrahydrofolate + N1-(5-Phospho-D-ribosyl)glycinamide ⇌ N2-Formyl-N1-(5-phospho-D-ribosyl)glycinamide + H+ + 5,6,7,8-Tetrahydrofolate  (cytosol)
   Genes: G_MBLCLPDI_00149

10. Phosphoribosylformylglycinamidine synthase, EC 6.3.5.3
   ATP + N2-Formyl-N1-(5-phospho-D-ribosyl)glycinamide + L-Glutamine + H2O → ADP + 2-(Formamido)-N1-(5-phospho-D-ribosyl)acetamidine + L-Glutamate + H+ + Phosphate  (cytosol)
   Genes: G_MBLCLPDI_00145

11. Phosphoribosylaminoimidazole synthase, EC 6.3.3.1
   ATP + 2-(Formamido)-N1-(5-phospho-D-ribosyl)acetamidine → ADP + 5-amino-1-(5-phospho-D-ribosyl)imidazole + 2 H+ + Phosphate  (cytosol)
   Genes: G_MBLCLPDI_00148

12. Phosphoribosylaminoimidazole carboxylase, EC 6.3.4.18
   5-amino-1-(5-phospho-D-ribosyl)imidazole + ATP + Bicarbonate → 5-phosphoribosyl-5-carboxyaminoimidazole + ADP + H+ + Phosphate  (cytosol)
   Genes: G_MBLCLPDI_01598

13. Phosphoribosylaminoimidazolecarboxamide formyltransferase, EC 2.1.2.3
   10-Formyltetrahydrofolate + 5-Amino-1-(5-Phospho-D-ribosyl)imidazole-4-carboxamide ⇌ 5-Formamido-1-(5-phospho-D-ribosyl)imidazole-4-carboxamide + 5,6,7,8-Tetrahydrofolate  (cytosol)
   Genes: G_MBLCLPDI_00150

14. Orotidine-5'-phosphate decarboxylase, EC 4.1.1.23
   H+ + Orotidine 5'-phosphate → CO2 + UMP  (cytosol)
   Genes: G_MBLCLPDI_00132

15. Phosphoribosylaminoimidazolesuccinocarboxamide synthase, EC 6.3.2.6
   5-amino-1-(5-phospho-D-ribosyl)imidazole-4-carboxylate + L-Aspartate + ATP → (S)-2-[5-Amino-1-(5-phospho-D-ribosyl)imidazole-4-carboxamido]succinate + ADP + H+ + Phosphate  (cytosol)
   Genes: G_MBLCLPDI_00143

16. Adenylosuccinate lyase, EC 4.3.2.2
   (S)-2-[5-Amino-1-(5-phospho-D-ribosyl)imidazole-4-carboxamido]succinate ⇌ 5-Amino-1-(5-Phospho-D-ribosyl)imidazole-4-carboxamide + Fumarate  (cytosol)
   Genes: G_MBLCLPDI_00142

17. Adenylsuccinate lyase, EC 4.3.2.2
   N6-(1,2-Dicarboxyethyl)-AMP ⇌ AMP + Fumarate  (cytosol)
   Genes: G_MBLCLPDI_00142

18. Adenylosuccinate synthase, EC 6.3.4.4
   L-Aspartate + GTP + IMP → N6-(1,2-Dicarboxyethyl)-AMP + GDP + 2 H+ + Phosphate  (cytosol)
   Genes: G_MBLCLPDI_00074

19. Guanylate kinase  GMPdATP, EC 2.7.4.8
   DATP + GMP ⇌ DADP + GDP  (cytosol)
   Genes: G_MBLCLPDI_01308 or G_MBLCLPDI_01794

20. GMP reductase, EC 1.7.1.7
   GMP + 2 H+ + NADPH → IMP + NADP+ + Ammonium  (cytosol)
   Genes: G_MBLCLPDI_00073

21. IMP dehydrogenase, EC 1.1.1.205
   H2O + IMP + NAD+ → H+ + NADH + Xanthosine 5'-phosphate  (cytosol)
   Genes: G_MBLCLPDI_00122

22. GMP synthase, EC 6.3.5.2
   ATP + Ammonium + Xanthosine 5'-phosphate → AMP + GMP + 2 H+ + Diphosphate  (cytosol)
   Genes: G_MBLCLPDI_02058

23. GMP synthase, EC 6.3.5.2
   ATP + L-Glutamine + H2O + Xanthosine 5'-phosphate → AMP + L-Glutamate + GMP + 2 H+ + Diphosphate  (cytosol)
   Genes: G_MBLCLPDI_00687 or G_MBLCLPDI_01772 or G_MBLCLPDI_02058

Subsystem: Purine and Pyrimidine Biosynthesis